Cardiolipin Biosynthesis CL(20:4(5Z,8Z,11Z,14Z)/16:0/22:6(4Z,7Z,10Z,13Z,16Z,19Z)/20:4(5Z,8Z,11Z,14Z)) (SMP0079793, PW080809)

Organism: Bos taurus
Category: Metabolite Pathway / Metabolic
Propagated by homology from SMP0029595

Description:
Cardiolipin (CL) is an important component of the inner mitochondrial membrane where it constitutes about 20% of the total lipid composition. It is essential for the optimal function of numerous enzymes that are involved in mitochondrial energy metabolism. (Wikipedia) Cardiolipin biosynthesis occurs mainly in the mitochondria, but there also exists an alternative synthesis route for CDP-diacylglycerol that takes place in the endoplasmic reticulum. This second route may supplement this pathway. All membrane-localized enzymes are coloured dark green in the image. First, dihydroxyacetone phosphate (or glycerone phosphate) from glycolysis is used by the cytosolic enzyme glycerol-3-phosphate dehydrogenase [NAD(+)] to synthesize sn-glycerol 3-phosphate. Second, the mitochondrial outer membrane enzyme glycerol-3-phosphate acyltransferase esterifies an acyl-group to the sn-1 position of sn-glycerol 3-phosphate to form 1-acyl-sn-glycerol 3-phosphate (lysophosphatidic acid or LPA). Third, the enzyme 1-acyl-sn-glycerol-3-phosphate acyltransferase converts LPA into phosphatidic acid (PA or 1,2-diacyl-sn-glycerol 3-phosphate) by esterifying an acyl-group to the sn-2 position of the glycerol backbone. PA is then transferred to the inner mitochondrial membrane to continue cardiolipin synthesis. Fourth, magnesium-dependent phosphatidate cytidylyltransferase catalyzes the conversion of PA into CDP-diacylglycerol. Fifth, CDP-diacylglycerol--glycerol-3-phosphate 3-phosphatidyltransferase synthesizes phosphatidylglycerophosphate (PGP). Sixth, phosphatidylglycerophosphatase and protein-tyrosine phosphatase dephosphorylates PGP to form phosphatidylglycerol (PG). Last, cardiolipin synthase catalyzes the synthesis of cardiolipin by transferring a phosphatidyl group from a second CDP-diacylglycerol to PG. It requires a divalent metal cation cofactor.

Steps:
1. NADH + Dihydroxyacetone phosphate + Hydrogen Ion => NAD + Glycerol 3-phosphate; catalyst: Glycerol-3-phosphate dehydrogenase [NAD(+)], cytoplasmic (GPD1)
2. Arachidonyl-CoA + Glycerol 3-phosphate => Coenzyme A + LPA(20:4(5Z,8Z,11Z,14Z)/0:0); catalyst: Dihydroxyacetone phosphate acyltransferase (GNPAT)
3. LPA(20:4(5Z,8Z,11Z,14Z)/0:0) + Palmityl-CoA => Coenzyme A + PA(20:4(5Z,8Z,11Z,14Z)/16:0); catalyst: 1-acyl-sn-glycerol-3-phosphate acyltransferase delta (AGPAT4)
4. Transport: PA(20:4(5Z,8Z,11Z,14Z)/16:0) [Mitochondrial Outer Membrane] => PA(20:4(5Z,8Z,11Z,14Z)/16:0) [Mitochondrial Inner Membrane]
5. Cytidine triphosphate + PA(20:4(5Z,8Z,11Z,14Z)/16:0) => Pyrophosphate + CDP-DG(20:4(5Z,8Z,11Z,14Z)/16:0); catalyst: Phosphatidate cytidylyltransferase 2 (CDS2); EC 2.7.7.41
6. Glycerol 3-phosphate + CDP-DG(20:4(5Z,8Z,11Z,14Z)/16:0) => Cytidine monophosphate + PGP(20:4(5Z,8Z,11Z,14Z)/16:0); catalyst: CDP-diacylglycerol--glycerol-3-phosphate 3-phosphatidyltransferase, mitochondrial (PGS1); EC 2.7.8.5
7. Water + PGP(20:4(5Z,8Z,11Z,14Z)/16:0) => PG(20:4(5Z,8Z,11Z,14Z)/16:0) + Phosphate; catalyst: Protein tyrosine phosphatase, mitochondrial 1 (PTPMT1)
8. PG(20:4(5Z,8Z,11Z,14Z)/16:0) + CDP-DG(22:6(4Z,7Z,10Z,13Z,16Z,19Z)/20:4(5Z,8Z,11Z,14Z)) => Cytidine monophosphate + CL(20:4(5Z,8Z,11Z,14Z)/16:0/22:6(4Z,7Z,10Z,13Z,16Z,19Z)/20:4(5Z,8Z,11Z,14Z)); catalyst: CRLS1 protein (CRLS1)

Linked pathways:
Glycolysis via Dihydroxyacetone phosphate

Proteins:
Glycerol-3-phosphate dehydrogenase [NAD(+)], cytoplasmic (GPD1, Q5EA88); Phosphatidate cytidylyltransferase 2 (CDS2, A0JNC1); Dihydroxyacetone phosphate acyltransferase (GNPAT, A4IF87); CDP-diacylglycerol--glycerol-3-phosphate 3-phosphatidyltransferase, mitochondrial (PGS1, Q2KJ28); CRLS1 protein (CRLS1, A5PJS7); Protein tyrosine phosphatase, mitochondrial 1 (PTPMT1, Q2NKZ7); 1-acyl-sn-glycerol-3-phosphate acyltransferase delta (AGPAT4, Q5E9R2)

Metabolites:
Arachidonyl-CoA; CDP-DG(20:4(5Z,8Z,11Z,14Z)/16:0); CDP-DG(22:6(4Z,7Z,10Z,13Z,16Z,19Z)/20:4(5Z,8Z,11Z,14Z)); CL(20:4(5Z,8Z,11Z,14Z)/16:0/22:6(4Z,7Z,10Z,13Z,16Z,19Z)/20:4(5Z,8Z,11Z,14Z)); Coenzyme A; Cytidine monophosphate; Cytidine triphosphate; Dihydroxyacetone phosphate; Glycerol 3-phosphate; Hydrogen Ion; LPA(20:4(5Z,8Z,11Z,14Z)/0:0); NAD; NADH; PA(20:4(5Z,8Z,11Z,14Z)/16:0); PG(20:4(5Z,8Z,11Z,14Z)/16:0); PGP(20:4(5Z,8Z,11Z,14Z)/16:0); Palmityl-CoA; Phosphate; Pyrophosphate; Water

References:
PMID 22409430, PMID 16305752, PMID 19393038